Tetrahydrobiopterin metabolism in Streptococcus mutans NV1996
Subsystem of AGORA2 Streptococcus mutans NV1996, a genome-scale metabolic model of Streptococcus mutans NV1996, version 2.01. It holds 4 reactions and 4 genes.

1. 6, 7-Dihydropteridine Reductase, EC 1.5.1.34
   6,7-dihydrobiopterin + proton + Nicotinamide adenine dinucleotide - reduced -> Nicotinamide adenine dinucleotide + 5,6,7,8-tetrahydrobiopterin  (cytosol)
   Genes: SMU77_RS03595 or SMU77_RS04840

2. GTP Cyclohydrolase I, EC 3.5.4.16
   GTP + Water -> 7,8-dihydroneopterin 3-triphosphate(4-) + Formate + proton  (cytosol)
   Genes: SMU77_RS08220

3. 6-Pyruvoyltetrahydropterin Synthase, EC 4.2.3.12
   7,8-dihydroneopterin 3-triphosphate(4-) -> 6-pyruvoyl-5,6,7,8-tetrahydropterin + triphosphate(5-)  (cytosol)
   Genes: WP_002266457.1

4. NADPH:6, 7-Dihydropteridine Oxidoreductase Ec:1.5.1.34
   6,7-dihydrobiopterin + proton + Nicotinamide adenine dinucleotide phosphate - reduced -> Nicotinamide adenine dinucleotide phosphate + 5,6,7,8-tetrahydrobiopterin  (cytosol)
   Genes: SMU77_RS03595 or SMU77_RS04840

Genes: SMU77_RS03595, SMU77_RS04840, SMU77_RS08220, WP_002266457.1